AGORA2 Pseudomonas stutzeri T13: Thiamine metabolism
Organism: Pseudomonas stutzeri T13
13 reactions and 14 genes.
Reactions are grouped by the subsystem they have in other AGORA2 strains.

1. 4-amino-5-hydroxymethyl-2-methylpyrimidine synthetase
   5-amino-1-(5-phospho-D-ribosyl)imidazole + Water → 4-Amino-5-hydroxymethyl-2-methylpyrimidine + glycolaldehyde + 0.5 O2 + hydrogenphosphate  (cytoplasm)
   Genes: B319_RS0101820

2. hydroxymethylpyrimidine kinase (ATP), EC 2.7.1.49
   4-Amino-5-hydroxymethyl-2-methylpyrimidine + ATP → 4-Amino-2-methyl-5-phosphomethylpyrimidine + ADP + proton  (cytoplasm)
   Genes: B319_RS0101520

3. phosphomethylpyrimidine kinase, EC 2.7.4.7
   4-Amino-2-methyl-5-phosphomethylpyrimidine + ATP → 2-Methyl-4-amino-5-hydroxymethylpyrimidine diphosphate + ADP  (cytoplasm)
   Genes: 1210443.6.306_18.peg

4. thiamine-phosphate diphosphorylase, EC 2.5.1.3
   2-Methyl-4-amino-5-hydroxymethylpyrimidine diphosphate + 4-Methyl-5-(2-phosphoethyl)-thiazole + proton → Diphosphate + Thiamin monophosphate  (cytoplasm)
   Genes: B319_RS0101525

5. thiamine-phosphate kinase, EC 2.7.4.16
   ATP + Thiamin monophosphate → ADP + Thiamine diphosphate  (cytoplasm)
   Genes: B319_RS0111885

6. Thiamine-phosphate diphosphorylase
   2-Methyl-4-amino-5-hydroxymethylpyrimidine diphosphate + 4-Methyl-5-[2-(phosphonooxy)ethyl]-1,3-thiazole-2-carboxylate + 2 proton ⇌ Carbon dioxide + Diphosphate + Thiamin monophosphate  (cytoplasm)
   Genes: 1210443.6.307_5.peg

7. 4-amino-2-methyl-5-phosphomethylpyrimidine synthetase
   5-amino-1-(5-phospho-D-ribosyl)imidazole + Water + Nicotinamide adenine dinucleotide → 4-Amino-2-methyl-5-phosphomethylpyrimidine + 2 Formate + 3 proton + Nicotinamide adenine dinucleotide - reduced  (cytoplasm)

8. 4-amino-2-methyl-5-phosphomethylpyrimidine synthetase
   5-amino-1-(5-phospho-D-ribosyl)imidazole + S-Adenosyl-L-methionine → 4-Amino-2-methyl-5-phosphomethylpyrimidine + carbon monoxide + 5-Deoxyadenosine + Formate + 2 proton + L-methionine  (cytoplasm)
   Genes: 1210443.6.369_16.peg

9. Glycine oxidase, EC 1.4.3.19
   Glycine + O2 → Hydrogen peroxide + Iminoglycine  (cytoplasm)
   Genes: 1210443.6.2048.peg

10. Thiazole synthase
   1-deoxy-D-xylulose 5-phosphate + Iminoglycine + Thiocarboxy-[ThiS protein] ⇌ 2-[(2R,5Z)-2-Carboxy-4-methylthiazol-5(2H)-ylidene]ethyl phosphate + 2 Water + proton + [ThiS protein]  (cytoplasm)
   Genes: 1210443.6.566.peg

11. Glycine oxidase, EC 1.4.3.19, 1.4.3.3
   Glycine + Water + O2 → glyoxylate + Hydrogen peroxide + Ammonium  (cytoplasm)
   Genes: B319_RS0110305

12. tRNA uracil 4-sulfurtransferase
   Adenylyl-[ThiS protein] + S-sulfanylcysteine-[IscS protein] + Nicotinamide adenine dinucleotide phosphate - reduced ⇌ AMP + HS-[IscS protein] + Nicotinamide adenine dinucleotide phosphate + Thiocarboxy-[ThiS protein]  (cytoplasm)
   Genes: 1210443.6.4082_21.peg

13. thiazole phosphate synthesis
   ATP + L-cysteine + 1-deoxy-D-xylulose 5-phosphate + L-tyrosine → 4-Hydroxy-benzyl alcohol + 4-Methyl-5-(2-phosphoethyl)-thiazole + L-alanine + AMP + Carbon dioxide + Water + proton + Diphosphate  (cytoplasm)
   Genes: B319_RS0102785 and unknown genes and B319_RS0105465 and B319_RS0102780

Genes: B319_RS0101820, 1210443.6.369_16.peg, 1210443.6.566.peg, 1210443.6.2048.peg, B319_RS0110305, B319_RS0101520, 1210443.6.306_18.peg, 1210443.6.4082_21.peg, B319_RS0102785, B319_RS0105465, B319_RS0102780, B319_RS0111885, B319_RS0101525, 1210443.6.307_5.peg